One subsystem of The Consensus Genome-Scale Metabolic Model of Yeast (hongzhonglu/digital_cell_course), a genome-scale metabolic model of Saccharomyces cerevisiae S288C: 6 reactions and 2 genes.

- H+ + L-arabinose + NADPH -> L-arabinitol + NADP(+) in the cytoplasm. arabinose reductase (EC 1.1.1.-, 1.1.1.21), encoded by GRE3.
- L-arabinitol + NAD -> H+ + NADH + L-xylulose in the cytoplasm. L-arabinitol:NAD+ 4-oxidoreductase (L-xylulose-forming) (EC 1.1.1.12), no gene assigned. added after the Biolog update (PR #149); rhea:16381;D-arabinose_C Source | MetaNetX ID curated (PR #220)
- H+ + NADPH + L-xylulose <-> NADP(+) + xylitol in the cytoplasm. Xylitol:NADP+ 4-oxidoreductase (L-xylulose-forming) (EC 1.1.1.10), no gene assigned. added after the Biolog update (PR #149); rhea:17025;D-arabinose_C Source
- D-xylose + H+ + NADPH -> NADP(+) + xylitol in the cytoplasm. xylose reductase (EC 1.1.1.-, 1.1.1.21), encoded by GRE3.
- NAD + D-arabinitol -> D-xylulose + H+ + NADH in the cytoplasm. D-arabinitol:NAT 4-oxidoreductase (EC 1.1.1.11), no gene assigned. added after the Biolog update (PR #149); rhea:17921;D-arabinose_C Source
- ATP + D-xylulose -> ADP + D-xylulose 5-phosphate + H+ in the cytoplasm. xylulokinase (EC 2.7.1.17), encoded by XKS1.

Genes: GRE3, XKS1

Subsystem: Pentose and glucuronate interconversions